# Biosynthesis of secondary metabolites - Mesomycoplasma hyorhinis DBS 1050
KEGG pathway mhv01110
Organism: Mesomycoplasma hyorhinis DBS 1050 (Prokaryotes > Bacteria > Mycoplasmatota > Mesomycoplasma)
Genes are placed on KEGG's reference pathway by orthology. The organism may not use every step.
Class: Pathway map

Reactions:
- L-Glutamate <=> L-Glutamyl-tRNA(Glu). tRNA(Glu) + L-Glutamate + ATP <=> L-Glutamyl-tRNA(Glu) + Diphosphate + AMP (R05578, EC 6.1.1.17). Catalysed by glutamyl-tRNA synthetase: gltX (Q453_0287).
- Glycine <=> L-Serine. 5,10-Methylenetetrahydrofolate + Glycine + H2O <=> Tetrahydrofolate + L-Serine (R00945, EC 2.1.2.1). Catalysed by glycine hydroxymethyltransferase: glyA (Q453_0179).
- Glycine <=> Ammonia. Glycine + Tetrahydrofolate + NAD+ <=> 5,10-Methylenetetrahydrofolate + Ammonia + CO2 + NADH + H+ (R01221, EC 1.4.1.27). Catalysed by dihydrolipoyl dehydrogenase: Q453_0009, lpdA (Q453_0584).
- 5-Amino-6-(5'-phospho-D-ribitylamino)uracil <=> 5-Amino-6-(1-D-ribitylamino)uracil. 5-Amino-6-(5'-phospho-D-ribitylamino)uracil + H2O <=> 5-Amino-6-(1-D-ribitylamino)uracil + Orthophosphate (R07280, EC 3.1.3.104). Catalysed by 5-amino-6-(5-phospho-D-ribitylamino)uracil phosphatase: Q453_0314.
- Riboflavin <=> FMN. ATP + Riboflavin <=> ADP + FMN (R00549, EC 2.7.1.26). Catalysed by riboflavin kinase / FMN adenylyltransferase: Q453_0611.
- FMN <=> FAD. ATP + FMN <=> Diphosphate + FAD (R00161, EC 2.7.7.2). Catalysed by riboflavin kinase / FMN adenylyltransferase: Q453_0611.
- D-Fructose 6-phosphate <=> D-Mannose 6-phosphate. D-Mannose 6-phosphate <=> D-Fructose 6-phosphate (R00772, EC 5.3.1.8). Catalysed by mannose-6-phosphate isomerase: manA (Q453_0580).
- Anthraniloyl-CoA <=> 2-Methylquinolin-4-ol. Anthraniloyl-CoA + 2 Malonyl-CoA <=> 2-Methylquinolin-4-ol + 3 CO2 + 3 CoA (R12049, EC 2.3.1.-). Catalysed by acyl carrier protein: acpP (Q453_0405).
- L-Methionine <=> S-Adenosyl-L-methionine. Orthophosphate + Diphosphate + S-Adenosyl-L-methionine <=> ATP + L-Methionine + H2O (R00177, EC 2.5.1.6). Catalysed by S-adenosylmethionine synthetase: metK (Q453_0364).
- Pyruvate <=> Phosphoenolpyruvate. ATP + Pyruvate <=> ADP + Phosphoenolpyruvate (R00200, EC 2.7.1.40). Catalysed by pyruvate kinase: pyk (Q453_0575).
- Pyruvate <=> Acetyl-CoA. Pyruvate + CoA + NAD+ <=> Acetyl-CoA + CO2 + NADH + H+ (R00209, EC 1.2.1.104). Catalysed by pyruvate dehydrogenase E1 component subunit alpha: pdhA (Q453_0587); pyruvate dehydrogenase E1 component subunit beta: pdhB (Q453_0586); dihydrolipoyl dehydrogenase: Q453_0009, lpdA; pyruvate dehydrogenase E2 component (dihydrolipoyllysine-residue acetyltransferase): pdhC (Q453_0585).
- 2-Oxoglutarate <=> Succinyl-CoA. 2-Oxoglutarate + CoA + NAD+ <=> Succinyl-CoA + CO2 + NADH + H+ (R08549, EC 1.2.1.105). Catalysed by dihydrolipoyl dehydrogenase: Q453_0009, lpdA.
- 3-Phospho-D-glycerate <=> 3-Phospho-D-glyceroyl phosphate. ATP + 3-Phospho-D-glycerate <=> ADP + 3-Phospho-D-glyceroyl phosphate (R01512, EC 2.7.2.3). Catalysed by phosphoglycerate kinase: pgk (Q453_0490).
- 2-Phospho-D-glycerate <=> Phosphoenolpyruvate. 2-Phospho-D-glycerate <=> Phosphoenolpyruvate + H2O (R00658, EC 4.2.1.11). Catalysed by enolase 1/2/3: eno (Q453_0533).
- 2-Phospho-D-glycerate <=> 3-Phospho-D-glycerate (R01518, EC 5.4.2.12). Catalysed by 2,3-bisphosphoglycerate-independent phosphoglycerate mutase: gpmI (Q453_0695).
- Phosphatidate <=> CDP-diacylglycerol. CTP + Phosphatidate <=> Diphosphate + CDP-diacylglycerol (R01799, EC 2.7.7.41). Catalysed by phosphatidate cytidylyltransferase: Q453_0690.
- Phosphatidate <=> 1-Acyl-sn-glycerol 3-phosphate. Phosphatidate + CoA <=> 1-Acyl-sn-glycerol 3-phosphate + Acyl-CoA (R02241, EC 2.3.1.51). Catalysed by 1-acyl-sn-glycerol-3-phosphate acyltransferase: plsC (Q453_0462).
- sn-Glycerol 3-phosphate <=> Glycerone phosphate. sn-Glycerol 3-phosphate + NAD+ <=> Glycerone phosphate + NADH + H+ (R00842, EC 1.1.1.94). Catalysed by glycerol-3-phosphate dehydrogenase (NAD(P)+): gpsA (Q453_0254).
- sn-Glycerol 3-phosphate <=> Glycerone phosphate. sn-Glycerol 3-phosphate + NADP+ <=> Glycerone phosphate + NADPH + H+ (R00844, EC 1.1.1.94). Catalysed by glycerol-3-phosphate dehydrogenase (NAD(P)+): gpsA.
- sn-Glycerol 3-phosphate <=> 1-Acyl-sn-glycerol 3-phosphate. Acyl phosphate + sn-Glycerol 3-phosphate <=> 1-Acyl-sn-glycerol 3-phosphate + Orthophosphate (R12241, EC 2.3.1.275). Catalysed by acyl phosphate:glycerol-3-phosphate acyltransferase: plsY (Q453_0483).
- D-Ribulose 5-phosphate <=> D-Xylulose 5-phosphate (R01529, EC 5.1.3.1). Catalysed by ribulose-phosphate 3-epimerase: rpe (Q453_0469).
- D-Fructose 6-phosphate <=> D-Fructose 1,6-bisphosphate. ATP + D-Fructose 6-phosphate <=> ADP + D-Fructose 1,6-bisphosphate (R00756, EC 2.7.1.11). Catalysed by 6-phosphofructokinase 1: pfkA (Q453_0625).
- D-Fructose 1,6-bisphosphate <=> Glycerone phosphate + D-Glyceraldehyde 3-phosphate (R01068, EC 4.1.2.13). Catalysed by fructose-bisphosphate aldolase, class II: fba (Q453_0104).
- D-Glyceraldehyde 3-phosphate <=> Glycerone phosphate (R01015, EC 5.3.1.1). Catalysed by triosephosphate isomerase (TIM): tpiA (Q453_0177).
- D-Glyceraldehyde 3-phosphate <=> 3-Phospho-D-glyceroyl phosphate. D-Glyceraldehyde 3-phosphate + Orthophosphate + NAD+ <=> 3-Phospho-D-glyceroyl phosphate + NADH + H+ (R01061, EC 1.2.1.12). Catalysed by glyceraldehyde 3-phosphate dehydrogenase (phosphorylating): gap (Q453_0721).
- D-Glyceraldehyde 3-phosphate + D-Fructose 6-phosphate <=> D-Erythrose 4-phosphate + D-Xylulose 5-phosphate. D-Fructose 6-phosphate + D-Glyceraldehyde 3-phosphate <=> D-Erythrose 4-phosphate + D-Xylulose 5-phosphate (R01067, EC 2.2.1.1). Catalysed by transketolase: tkt (Q453_0238).
- D-Glyceraldehyde 3-phosphate + Sedoheptulose 7-phosphate <=> D-Xylulose 5-phosphate + D-Ribose 5-phosphate. Sedoheptulose 7-phosphate + D-Glyceraldehyde 3-phosphate <=> D-Ribose 5-phosphate + D-Xylulose 5-phosphate (R01641, EC 2.2.1.1). Catalysed by transketolase: tkt.
- D-Ribose 5-phosphate <=> 5-Phospho-alpha-D-ribose 1-diphosphate. ATP + D-Ribose 5-phosphate <=> AMP + 5-Phospho-alpha-D-ribose 1-diphosphate (R01049, EC 2.7.6.1). Catalysed by ribose-phosphate pyrophosphokinase: prs (Q453_0129).
- D-Ribose 5-phosphate <=> D-Ribulose 5-phosphate (R01056, EC 5.3.1.6). Catalysed by ribose 5-phosphate isomerase B: rpiB (Q453_0748).
- 2-Oxoadipate <=> Glutaryl-CoA. 2-Oxoadipate + CoA + NAD+ <=> Glutaryl-CoA + CO2 + NADH + H+ (R01933, EC 1.2.1.-). Catalysed by dihydrolipoyl dehydrogenase: Q453_0009, lpdA.
- alpha-D-Glucose 6-phosphate <=> beta-D-Glucose 6-phosphate (R02739, EC 5.3.1.9). Catalysed by glucose-6-phosphate isomerase: pgi (Q453_0686), Q453_0687.
- alpha-D-Glucose 6-phosphate <=> beta-D-Fructose 6-phosphate (R02740, EC 5.3.1.9). Catalysed by glucose-6-phosphate isomerase: pgi, Q453_0687.
- alpha-D-Glucose 6-phosphate <=> D-Fructose 6-phosphate (R13199, EC 5.3.1.9). Catalysed by glucose-6-phosphate isomerase: pgi, Q453_0687.
- D-Glucose 6-phosphate <=> D-Glucose. ATP + D-Glucose <=> ADP + D-Glucose 6-phosphate (R00299, EC 2.7.1.2). Catalysed by glucokinase: Q453_0186.
- D-Glucose 6-phosphate <=> D-Fructose 6-phosphate (R00771, EC 5.3.1.9). Catalysed by glucose-6-phosphate isomerase: pgi, Q453_0687.
- Starch <=> D-Glucose 1-phosphate. Starch + Orthophosphate <=> Amylose + D-Glucose 1-phosphate (R02111, EC 2.4.1.1). Catalysed by pullulanase: pulA (Q453_0213).
- Starch <=> Maltose + Dextrin. Starch <=> Dextrin + Maltose (R02112, EC 3.2.1.1). Catalysed by alpha-amylase: amyC (Q453_0634).
- Maltodextrin <=> Maltose. Maltodextrin + H2O <=> Maltose (R11262, EC 3.2.1.1). Catalysed by alpha-amylase: amyC.
- Aminofructose 6-phosphate <=> Iminoerythrose 4-phosphate. Aminofructose 6-phosphate + D-Ribose 5-phosphate <=> Iminoerythrose 4-phosphate + Sedoheptulose 7-phosphate (R06590, EC 2.2.1.1). Catalysed by transketolase: tkt.
- AMP <=> ADP. ATP + AMP <=> 2 ADP (R00127, EC 2.7.4.3). Catalysed by adenylate kinase: adk (Q453_0429).
- Xanthosine 5'-phosphate <=> Xanthine. Xanthosine 5'-phosphate + Diphosphate <=> Xanthine + 5-Phospho-alpha-D-ribose 1-diphosphate (R02142, EC 2.4.2.8). Catalysed by hypoxanthine phosphoribosyltransferase: hpt (Q453_0119).
- Xanthosine <=> Xanthine. Xanthosine + Orthophosphate <=> Xanthine + alpha-D-Ribose 1-phosphate (R02297, EC 2.4.2.1). Catalysed by purine-nucleoside phosphorylase: deoD (Q453_0655).
- L-Asparagine <=> L-Aspartate. ATP + L-Aspartate + Ammonia <=> AMP + Diphosphate + L-Asparagine (R00483, EC 6.3.1.1). Catalysed by aspartate--ammonia ligase: asnA (Q453_0139).
- beta-D-Glucose <=> beta-D-Glucose 6-phosphate. ATP + beta-D-Glucose <=> ADP + beta-D-Glucose 6-phosphate (R01600, EC 2.7.1.2). Catalysed by glucokinase: Q453_0186.
- Apo-[acyl-carrier protein] <=> Acyl-carrier protein. CoA + Apo-[acyl-carrier protein] <=> Adenosine 3',5'-bisphosphate + Acyl-carrier protein (R01625, EC 2.7.8.7). Catalysed by holo-[acyl-carrier protein] synthase: acpS (Q453_0461).
- alpha-D-Glucose <=> alpha-D-Glucose 6-phosphate. ATP + alpha-D-Glucose <=> ADP + alpha-D-Glucose 6-phosphate (R01786, EC 2.7.1.2). Catalysed by glucokinase: Q453_0186.
- Enzyme N6-(dihydrolipoyl)lysine + NAD+ <=> Enzyme N6-(lipoyl)lysine + NADH + H+ (R07618, EC 1.8.1.4). Catalysed by dihydrolipoyl dehydrogenase: Q453_0009, lpdA.

Other genes on the map:
- plsX (Q453_0564): phosphate acyltransferase [K03621; EC 2.3.1.274]
